tricarboxylic acid cycle, glyoxylate cycle in Arabidopsis thaliana
Subsystem of ArabidopsisCoreModel (emilpaulitz/PCM), a genome-scale metabolic model of Arabidopsis thaliana. It holds 4 reactions and 7 genes.

1. Mal dehydrogenase (MalDH1_m), EC 1.1.1.37
   NAD+ + Malate <-> H+ + NADH + Oxaloacetate  (mitochondrion)
   Genes: mMDH1 [AT1G53240] or mMDH2 [AT3G15020]

2. Cit synthase (CitS_m), EC 2.3.3.1
   Acetyl-Coenzyme A + Oxaloacetate + H2O -> H+ + Coenzyme A + Citrate  (mitochondrion)
   Genes: ATCS [AT2G44350] or CSY5 [AT3G60100]

3. Aconitase dehydration (cACNDHA_m), EC 4.2.1.3
   Citrate <-> H2O + cis-Aconitate  (mitochondrion)
   Genes: ACO1 [AT4G35830] or ACO3 [AT2G05710] or ACO2 [AT4G26970]

4. Aconitase hydration (cACNHA_m), EC 4.2.1.3
   H2O + cis-Aconitate <-> Isocitrate  (mitochondrion)
   Genes: ACO1 [AT4G35830] or ACO3 [AT2G05710] or ACO2 [AT4G26970]

Genes: ATCS, CSY5, ACO1, ACO3, ACO2, mMDH1, mMDH2